Pyrimidine metabolism in Escherichia coli O26:H11 (strain 11368 / EHEC)
Subsystem of Path2Models BMID000000141297, a genome-scale metabolic model of Escherichia coli O26:H11 (strain 11368 / EHEC). It holds 91 reactions and 93 genes.
The model assigns no subsystems; reactions are grouped by the KEGG pathway of their KEGG reaction, so a group may be only a fragment of its pathway. Arrows are two-way because the pipeline did not curate directions.

reaction | equation | compartment | EC | gene rule | PMID
ATP:UMP phosphotransferase | UDP + ADP <=> ATP + UMP(2-) | intracellular | 2.7.4.14, 2.7.4.22, 2.7.4.25, 2.7.4.4 | ECO26_0173 or ECO26_1036 or MetaCyc_GCY7_175_MONOMER or MetaCyc_GCY7_1067_MONOMER | -
UMP:diphosphate phospho-alpha-D-ribosyltransferase | uracil + 5-phosphoribosyl diphosphate <=> diphosphate(3-) + UMP(2-) | intracellular | 2.4.2.9 | ECO26_3545 or MetaCyc_GCY7_3641_MONOMER | -
Orotidine-5'-phosphate:diphosphate phospho-alpha-D-ribosyl-transferase | orotate + 5-phosphoribosyl diphosphate <=> diphosphate(3-) + orotidine 5'-phosphate(3-) | intracellular | 2.4.2.10 | ECO26_4958 or MetaCyc_GCY7_5126_MONOMER | -
orotidine-5'-phosphate carboxy-lyase (UMP-forming) | H(+) + orotidine 5'-phosphate(3-) <=> CO(2) + UMP(2-) | intracellular | 4.1.1.23 | ECO26_1847 or MetaCyc_GCY7_1900_MONOMER | -
ATP:uridine 5'-phosphotransferase | H(+) + ADP + UMP(2-) <=> uridine + ATP | intracellular | 2.7.1.48 | ECO26_2977 or MetaCyc_GCY7_3060_MONOMER | -
UTP:uridine 5'-phosphotransferase | 2 H(+) + UDP + UMP(2-) <=> UTP (3-) + uridine | intracellular | 2.7.1.48 | ECO26_2977 | -
GTP:uridine 5'-phosphotransferase | H(+) + uridine + GTP <=> H(+) + GDP(2-) + UMP(2-) | intracellular | 2.7.1.48 | ECO26_2977 or MetaCyc_GCY7_3060_MONOMER | -
GTP:cytidine 5'-phosphotransferase | H(+) + cytidine + GTP <=> H(+) + GDP(2-) + CMP | intracellular | 2.7.1.-, 2.7.1.48 | ECO26_2977 | -
ITP:uridine 5'-phosphotransferase | 2 H(+) + UMP(2-) + IDP <=> uridine + ITP(3-) | intracellular | 2.7.1.48 | ECO26_2977 | -
ITP:cytidine 5'-phosphotransferase | 2 H(+) + CMP + IDP <=> cytidine + ITP(3-) | intracellular | 2.7.1.48 | ECO26_2977 | -
ATP:cytidine 5'-phosphotransferase | H(+) + CMP + ADP <=> ATP + cytidine | intracellular | 2.7.1.-, 2.7.1.48, 2.7.1.76 | ECO26_2977 | -
UTP:cytidine 5'-phosphotransferase | 2 H(+) + UDP + CMP <=> UTP (3-) + cytidine | intracellular | 2.7.1.48 | ECO26_2977 | -
dATP:cytidine 5'-phosphotransferase | H(+) + CMP + dADP <=> dATP + cytidine | intracellular | 2.7.1.48 | ECO26_2977 | -
dGTP:cytidine 5'-phosphotransferase | 2 H(+) + CMP + dGDP <=> cytidine + dGTP(3-) | intracellular | 2.7.1.48 | ECO26_2977 | -
dTTP:cytidine 5'-phosphotransferase | 2 H(+) + dTDP + CMP <=> cytidine + dTTP(3-) | intracellular | 2.7.1.48 | ECO26_2977 | -
dCTP:cytidine 5'-phosphotransferase | 2 H(+) + CMP + dCDP <=> cytidine + dCTP(3-) | intracellular | 2.7.1.48 | ECO26_2977 | -
dUTP:cytidine 5'-phosphotransferase | 2 H(+) + CMP + dUDP <=> cytidine + dUTP(3-) | intracellular | 2.7.1.48 | ECO26_2977 | -
Cytidine-5'-monophosphate phosphohydrolase | H2O + CMP <=> cytidine + phosphate | intracellular | 3.1.3.1, 3.1.3.2, 3.1.3.5 | ECO26_0515 or ECO26_3279 or ECO26_3813 or ECO26_5579 | -
Cytidine aminohydrolase | H(+) + H2O + cytidine <=> NH4(+) + uridine | intracellular | 3.5.4.5 | ECO26_3055 or MetaCyc_GCY7_3142_MONOMER | -
CTP aminohydrolase | H(+) + H2O + CTP(3-) <=> UTP (3-) + NH4(+) | intracellular | 3.5.4.13 | ECO26_2976 | -
UTP:ammonia ligase (ADP-forming) | 2 H(+) + CTP(3-) + ADP + phosphate <=> UTP (3-) + NH4(+) + ATP | intracellular | 6.3.4.2 | ECO26_3850 | -
Cytosine aminohydrolase | H(+) + H2O + cytosine <=> NH4(+) + uracil | intracellular | 3.5.4.1 | ECO26_0374 or MetaCyc_GCY7_384_MONOMER | -
dCTP aminohydrolase | H(+) + H2O + dCTP(3-) <=> NH4(+) + dUTP(3-) | intracellular | 3.5.4.13, 3.5.4.14 | ECO26_2976 or MetaCyc_GCY7_3059_MONOMER | -
dUTP:uridine 5'-phosphotransferase | 2 H(+) + dUDP + UMP(2-) <=> uridine + dUTP(3-) | intracellular | 2.7.1.48 | ECO26_2977 | -
2'-Deoxyuridine 5'-triphosphate:oxydized-thioredoxin 2'-oxidoreductase | thioredoxin disulfide + H2O + dUTP(3-) <=> UTP (3-) + thioredoxin | intracellular | 1.17.4.2 | ECO26_5408 | -
2'-Deoxyuridine 5'-diphosphate:oxidized-thioredoxin 2'-oxidoreductase | thioredoxin + UDP <=> thioredoxin disulfide + H2O + dUDP | intracellular | 1.17.4.1 | ECO26_3227 or ECO26_3228 or ECO26_3744 or ECO26_3745 | -
ATP:dUDP phosphotransferase | H(+) + ATP + dUDP <=> dUTP(3-) + ADP | intracellular | 2.7.4.6 | ECO26_3565 or MetaCyc_GCY7_3662_MONOMER | -
dUTP nucleotidohydrolase | H2O + dUTP(3-) <=> H(+) + diphosphate(3-) + dUMP | intracellular | 3.6.1.19, 3.6.1.23 | ECO26_4960 or ECO26_4053 or MetaCyc_GCY7_5128_MONOMER | -
ATP:dUMP phosphotransferase | dUDP + ADP <=> dUMP + ATP | intracellular | 2.7.4.14, 2.7.4.22, 2.7.4.25, 2.7.4.4, 2.7.4.9, 2.7.4.- | ECO26_1431 | -
ATP:deoxyuridine 5'-phosphotransferase | H(+) + dUMP + ADP <=> ATP + 2'-deoxyuridine | intracellular | 2.7.1.21, 2.7.1.76 | ECO26_1750 or MetaCyc_GCY7_1800_MONOMER | -
Deoxycytidine aminohydrolase | H(+) + H2O + 2'-deoxycytidine <=> NH4(+) + 2'-deoxyuridine | intracellular | 3.5.4.14, 3.5.4.5 | ECO26_3055 or MetaCyc_GCY7_3142_MONOMER | -
deoxyuridine:orthophosphate 2-deoxy-D-ribosyltransferase | 2'-deoxyuridine + phosphate <=> uracil + 2-deoxy-alpha-D-ribose 1-phosphate(2-) | intracellular | 2.4.2.1, 2.4.2.2, 2.4.2.23, 2.4.2.4 | ECO26_5590 | -
thymidine:phosphate deoxy-alpha-D-ribosyltransferase | thymidine + phosphate <=> thymine + 2-deoxy-alpha-D-ribose 1-phosphate(2-) | intracellular | 2.4.2.2, 2.4.2.4 | - | -
5-Methylcytosine aminohydrolase | H(+) + H2O + 5-methylcytosine <=> NH4(+) + thymine | intracellular | 3.5.4.1 | ECO26_0374 | -
R09983 | H(+) + H2O + (Z)-3-aminoacrylate <=> NH4(+) + 3-oxopropanoate | intracellular | 3.5.1.- | ECO26_1247 | -
3-hydroxypropionate:NADP+ oxidoreductase | H(+) + 3-oxopropanoate + NADPH <=> NADP(+) + 3-hydroxypropanoate | intracellular | 1.1.1.-, 1.1.1.298 | ECO26_2150 or ECO26_1246 | -
NADPH:oxidized-thioredoxin oxidoreductase | H(+) + thioredoxin disulfide + NADPH <=> thioredoxin + NADP(+) | intracellular | 1.6.4.5, 1.8.1.9 | ECO26_1014 or MetaCyc_GCY7_1045_MONOMER | -
2'-Deoxyuridine 5'-triphosphate:oxydized-thioredoxin 2'-oxidoreductase | thioredoxin + CTP(3-) <=> thioredoxin disulfide + H2O + dCTP(3-) | intracellular | 1.17.4.2 | ECO26_5408 | -
dCTP:uridine 5'-phosphotransferase | 2 H(+) + dCDP + UMP(2-) <=> uridine + dCTP(3-) | intracellular | 2.7.1.48 | ECO26_2977 | -
ATP:dCDP phosphotransferase | H(+) + ATP + dCDP <=> dCTP(3-) + ADP | intracellular | 2.7.4.6 | ECO26_3565 or MetaCyc_GCY7_3662_MONOMER | -
Deoxycytidine triphosphate:DNA deoxynucleotidyltransferase (DNA-directed) | diphosphate(3-) + DNA <=> dCTP(3-) + DNA | intracellular | 2.7.7.7 | ECO26_0186 or ECO26_0214 or ECO26_0505 or ECO26_0714 or ECO26_1432 or ECO26_2680 or ECO26_4726 or ECO26_4881 or ECO26_5429 or ECO26_5577 | -
deoxythymidine triphosphate:DNA deoxynucleotidyltransferase (DNA-directed) | diphosphate(3-) + DNA <=> dTTP(3-) + DNA | intracellular | 2.7.7.7 | ECO26_0186 or ECO26_0214 or ECO26_0505 or ECO26_0714 or ECO26_1432 or ECO26_2680 or ECO26_4726 or ECO26_4881 or ECO26_5429 or ECO26_5577 | -
dTTP:uridine 5'-phosphotransferase | 2 H(+) + dTDP + UMP(2-) <=> uridine + dTTP(3-) | intracellular | 2.7.1.48 | ECO26_2977 | -
ATP:dTDP phosphotransferase | H(+) + dTDP + ATP <=> dTTP(3-) + ADP | intracellular | 2.7.4.6 | ECO26_3565 | -
dATP:uridine 5'-phosphotransferase | H(+) + dADP + UMP(2-) <=> dATP + uridine | intracellular | 2.7.1.48 | ECO26_2977 | -
dGTP:uridine 5'-phosphotransferase | 2 H(+) + dGDP + UMP(2-) <=> uridine + dGTP(3-) | intracellular | 2.7.1.48 | ECO26_2977 | -
Uridine 5'-monophosphate phosphohydrolase | H2O + UMP(2-) <=> uridine + phosphate | intracellular | 3.1.3.1, 3.1.3.2, 3.1.3.25, 3.1.3.31, 3.1.3.5, 3.1.4.16 | ECO26_0515 or ECO26_3279 or ECO26_3813 or ECO26_5579 | -
Uridine:phosphate alpha-D-ribosyltransferase | uridine + phosphate <=> uracil + alpha-D-ribose 1-phosphate(2-) | intracellular | 2.4.2.2, 2.4.2.3 | ECO26_4754 or MetaCyc_GCY7_4909_MONOMER | -
Cytidine:orthophosphate alpha-D-ribosyltransferase | cytidine + phosphate <=> alpha-D-ribose 1-phosphate(2-) + cytosine | intracellular | 2.4.2.2 | ECO26_3074 | -
Cytidine ribohydrolase | H2O + cytidine <=> beta-D-ribose + cytosine | intracellular | 3.2.2.1, 3.2.2.3, 3.2.2.8 | ECO26_3074 | -
uracil,FMNH2:oxygen oxidoreductase (uracil hydroxylating, ring-opening) | H(+) + (Z)-3-ureidoacrylate peracid + flavin mononucleotide <=> uracil + FMNH2 + dioxygen | intracellular | 1.14.99.46 | ECO26_1245 or ECO26_1250 | -
uracil hydro-lyase (adding D-ribose 5-phosphate;pseudouridine-5'-phosphate-forming) | H2O + pseudouridine 5'-phosphate(2-) <=> uracil + D-ribose 5-phosphate | intracellular | 3.2.-.-, 4.2.1.70 | ECO26_3077 | -
5,6-Dihydrouracil:NAD+ oxidoreductase | H(+) + NADH(2-) + uracil <=> 5,6-dihydrouracil + NAD(+) | intracellular | 1.3.1.1 | MetaCyc_GCY7_3146_MONOMER | -
5,6-Dihydrouracil amidohydrolase | H2O + 5,6-dihydrouracil <=> H(+) + N-carbamoyl-beta-alaninate | intracellular | 3.5.2.2 | ECO26_3962 | -
(S)-dihydroorotate:NAD+ oxidoreductase | H(+) + NADH(2-) + orotate <=> (S)-dihydroorotate + NAD(+) | intracellular | 1.3.1.14, 1.3.3.2, 1.3.99.11 | ECO26_1072 or MetaCyc_GCY7_1103_MONOMER | -
(S)-dihydroorotate amidohydrolase | H2O + (S)-dihydroorotate <=> H(+) + N-carbamoyl-L-aspartate(2-) | intracellular | 3.5.2.3 | ECO26_1395 or MetaCyc_GCY7_1435_MONOMER | -
carbamoyl-phosphate:L-aspartate carbamoyltransferase | H(+) + N-carbamoyl-L-aspartate(2-) + phosphate <=> carbamoyl phosphate(2-) + L-aspartate(1-) | intracellular | 2.1.3.2 | ECO26_5415 or ECO26_5416 or MetaCyc_GCY7_4083_MONOMER or MetaCyc_GCY7_5605_MONOMER or MetaCyc_GCY7_5606_MONOMER | -
hydrogen-carbonate:L-glutamine amido-ligase (ADP-forming, carbamate-phosphorylating) | H2O + 2 ATP + L-glutamine zwitterion + bicarbonate <=> 2 H(+) + carbamoyl phosphate(2-) + 2 ADP + L-glutamate + phosphate | intracellular | 6.3.5.5 | ECO26_0032 or ECO26_0033 or MetaCyc_GCY7_32_MONOMER or MetaCyc_GCY7_33_MONOMER | -
UTP:L-glutamine amido-ligase (ADP-forming) | 2 H(+) + CTP(3-) + ADP + L-glutamate + phosphate <=> UTP (3-) + H2O + ATP + L-glutamine zwitterion | intracellular | 6.3.4.2 | ECO26_3850 or MetaCyc_GCY7_3966_MONOMER | -
UTP:RNA uridylyltransferase | diphosphate(3-) + A 3'-phosphopolynucleotide <=> UTP (3-) + A 3'-phosphopolynucleotide | intracellular | 2.7.7.48, 2.7.7.52, 2.7.7.6 | ECO26_4397 or ECO26_4951 or ECO26_5095 or ECO26_5096 | -
polyribonucleotide:phosphate uridylyltransferase | UDP + A 3'-phosphopolynucleotide <=> A 3'-phosphopolynucleotide + phosphate | intracellular | 2.7.7.8 | ECO26_4270 | -
CTP:RNA cytidylyltransferase (DNA-directed) | A 3'-phosphopolynucleotide + CTP(3-) <=> diphosphate(3-) + A 3'-phosphopolynucleotide | intracellular | 2.7.7.48, 2.7.7.6 | ECO26_4397 or ECO26_4951 or ECO26_5095 or ECO26_5096 | -
polyribonucleotide:phosphate cytidylyltransferase | CDP + A 3'-phosphopolynucleotide <=> A 3'-phosphopolynucleotide + phosphate | intracellular | 2.7.7.8 | ECO26_4270 | -
Uridine triphosphate pyrophosphohydrolase | H(+) + diphosphate(3-) + UMP(2-) <=> UTP (3-) + H2O | intracellular | 3.1.3.31, 3.1.4.1, 3.6.1.19, 3.6.1.23, 3.6.1.8, 3.6.1.9 | ECO26_3851 or ECO26_4053 | -
ATP:UDP phosphotransferase | H(+) + UDP + ATP <=> UTP (3-) + ADP | intracellular | 2.7.4.6 | ECO26_3565 or MetaCyc_GCY7_3662_MONOMER | -
UTP phosphohydrolase | H(+) + H(+) + UDP + phosphate <=> UTP (3-) + H2O | intracellular | 3.1.3.31, 3.1.3.8, 3.6.1.15, 3.6.1.28, 3.6.1.3, 3.6.1.39, 3.6.1.5, 3.6.1.6, 3.6.1.9, 3.6.3.44, 3.6.4.1, 3.6.4.12, 3.6.4.13, 3.6.4.2, 3.6.4.8, 3.6.4.9 | - | -
CTP diphosphohydrolase (diphosphate-forming) | H2O + CTP(3-) <=> H(+) + diphosphate(3-) + CMP | intracellular | 3.6.1.-, 3.6.1.19, 3.6.1.8 | ECO26_3851 or MetaCyc_GCY7_2601_MONOMER | -
(S)-dihydroorotate:fumarate oxidoreductase | orotate + succinate(2-) <=> (S)-dihydroorotate + fumarate(2-) | intracellular | 1.3.98.1 | ECO26_1072 or MetaCyc_GCY7_1103_MONOMER | -
(S)-dihydroorotate:quinone oxidoreductase | orotate + a quinol <=> a quinone + (S)-dihydroorotate | intracellular | 1.3.5.2 | ECO26_1072 | -
5,6-Dihydrothymine:NAD+ oxidoreductase | H(+) + NADH(2-) + thymine <=> 5,6-dihydrothymine + NAD(+) | intracellular | 1.3.1.1 | MetaCyc_GCY7_3146_MONOMER | -
5,6-Dihydrothymine amidohydrolase | H2O + 5,6-dihydrothymine <=> H(+) + 3-ureido-isobutyrate | intracellular | 3.5.2.2 | ECO26_3962 | -
2'-Deoxycytidine diphosphate:oxidized-thioredoxin 2'-oxidoreductase | thioredoxin + CDP <=> thioredoxin disulfide + H2O + dCDP | intracellular | 1.17.4.1 | ECO26_3227 or ECO26_3228 or ECO26_3744 or ECO26_3745 or MetaCyc_GCY7_3316_MONOMER or MetaCyc_GCY7_3317_MONOMER or MetaCyc_GCY7_3854_MONOMER or MetaCyc_GCY7_3855_MONOMER | -
ATP:dCMP phosphotransferase | dCDP + ADP <=> dCMP(2-) + ATP | intracellular | 2.7.4.14, 2.7.4.25, 2.7.4.- | ECO26_1036 or MetaCyc_GCY7_1067_MONOMER | -
2'-Deoxycytidine 5'-monophosphate phosphohydrolase | H2O + dCMP(2-) <=> 2'-deoxycytidine + phosphate | intracellular | 3.1.3.-, 3.1.3.5 | ECO26_0515 or ECO26_3279 or ECO26_3813 or ECO26_5579 | -
dCDP nucleotidohydrolase | H2O + dCDP <=> H(+) + dCMP(2-) + phosphate | intracellular | 3.6.1.12, 3.6.1.15, 3.6.1.19, 3.6.1.6, 3.6.1.9 | ECO26_1036 | -
5,10-Methylenetetrahydrofolate:dUMP C-methyltransferase | (6R)-5,10-methylenetetrahydrofolate + dUMP <=> dTMP + dihydrofolate(2-) | intracellular | 2.1.1.45 | ECO26_3899 or MetaCyc_GCY7_4020_MONOMER | -
ATP:dTMP phosphotransferase | dTDP + ADP <=> dTMP + ATP | intracellular | 2.7.4.12, 2.7.4.9 | ECO26_1431 or MetaCyc_GCY7_1473_MONOMER | -
Thymidylate 5'-phosphohydrolase | H2O + dTMP <=> thymidine + phosphate | intracellular | 3.1.3.35, 3.1.3.5 | ECO26_0515 or ECO26_3279 or ECO26_3813 or ECO26_5579 | -
ATP:thymidine 5'-phosphotransferase | H(+) + dTMP + ADP <=> ATP + thymidine | intracellular | 2.7.1.21 | ECO26_1750 or MetaCyc_GCY7_1800_MONOMER | -
UDP-glucose glucophosphohydrolase | H2O + UDP-D-glucose(2-) <=> 2 H(+) + UMP(2-) + alpha-D-glucose 1-phosphate(2-) | intracellular | 3.6.1.45, 3.6.1.8, 3.6.1.9 | ECO26_3851 | -
UDP phosphohydrolase | UDP + H2O <=> H(+) + UMP(2-) + phosphate | intracellular | 3.1.3.31, 3.6.1.15, 3.6.1.22, 3.6.1.42, 3.6.1.5, 3.6.1.6, 3.6.1.9, 3.6.4.9 | - | -
ATP:pseudouridine 5'-phosphotransferase | H(+) + pseudouridine 5'-phosphate(2-) + ADP <=> ATP + pseudouridine | intracellular | 2.7.1.83 | ECO26_3072 or ECO26_3078 | -
2',3'-Cyclic UMP 3'-nucleotidohydrolase | H2O + 2',3'-cyclic UMP <=> H(+) + 3'-UMP | intracellular | 3.1.4.16 | ECO26_5383 | -
2',3'-Cyclic CMP 3'-nucleotidohydrolase | H2O + 2',3'-cyclic CMP <=> H(+) + 3'-CMP | intracellular | 3.1.4.16 | ECO26_5383 | -
(Z)-3-ureidoacrylate-peracid amidohydrolase | H2O + (Z)-3-ureidoacrylate peracid <=> H(+) + (Z)-3-aminoperacrylic acid + carbamate | intracellular | 3.5.1.-, 3.5.1.110 | ECO26_1249 | -
R09982 | (Z)-3-aminoperacrylic acid <=> (Z)-3-aminoacrylate | intracellular | - | ECO26_1248 | -
Ureidoacrylate amidohydrolase | H2O + (Z)-3-ureidoacrylate <=> H(+) + (Z)-3-aminoacrylate + carbamate | intracellular | 3.5.1.110 | ECO26_1249 | -
ATP:CDP phosphotransferase | H(+) + CDP + ATP <=> CTP(3-) + ADP | intracellular | 2.7.4.3, 2.7.4.6 | ECO26_3565 or MetaCyc_GCY7_3662_MONOMER | -
CTP phosphohydrolase | H2O + CTP(3-) <=> H(+) + CDP + phosphate | intracellular | 3.1.3.2, 3.1.3.8, 3.1.4.16, 3.1.4.37, 3.6.1.15, 3.6.1.28, 3.6.1.3, 3.6.1.5, 3.6.1.6, 3.6.1.9, 3.6.3.44, 3.6.4.1, 3.6.4.12, 3.6.4.13, 3.6.4.2, 3.6.4.8, 3.6.4.9 | - | -
ATP:CMP phosphotransferase | CDP + ADP <=> ATP + CMP | intracellular | 2.7.4.14, 2.7.4.25, 2.7.4.3 | ECO26_1036 or MetaCyc_GCY7_1067_MONOMER | -
CDP phosphohydrolase | H2O + CDP <=> H(+) + CMP + phosphate | intracellular | 3.1.3.2, 3.1.3.31, 3.1.4.16, 3.1.4.37, 3.6.1.15, 3.6.1.5, 3.6.1.6, 3.6.1.9, 3.6.4.9 | - | -